Path2Models BMID000000142750: Biosynthesis of ansamycins
Organism: Mycoplasma pneumoniae (strain ATCC 15531 / NBRC 14401 / NCTC 10119 / FH)
1 reaction and 1 gene.
The model assigns no subsystems; reactions are grouped by the KEGG pathway of their KEGG reaction, so a group may be only a fragment of its pathway. Arrows are two-way because the pipeline did not curate directions.

1. sedoheptulose-7-phosphate:D-glyceraldehyde-3-phosphate glycolaldehydetransferase (MNXR60191_i), EC 2.2.1.-, 2.2.1.1
   sedoheptulose 7-phosphate(2-) + 1-deoxy-1-imino-D-erythrose 4-phosphate <=> 3-amino-3-deoxy-D-fructose 6-phosphate + D-ribose 5-phosphate  (intracellular)
   Genes: MPNE_0093
   KEGG R06590